3,5-dichlorocatechol degradation in an organism or community that the file does not name
Subsystem of GCA_000297775.1 (dienerlab/2026_strain_course), a genome-scale metabolic model of an organism or community that the file does not name. It holds 3 reactions and 2 genes.

reaction | equation | compartment | EC | gene rule | PMID
rxn02141_c0: 3-oxoadipate:NAD+ oxidoreductase | H+ + NADH + Maleylacetate -> NAD + 3-Oxoadipate | cytosol | 1.3.1.32 | JH815515_1_68 or JH815516_1_188 | -
rxn02142_c0: 3-oxoadipate:NADP+ oxidoreductase | H+ + NADPH + Maleylacetate -> NADP + 3-Oxoadipate | cytosol | 1.3.1.32 | JH815515_1_68 or JH815516_1_188 | -
rxn16086_c0: maleylacetate reductase | H+ + NADH + 5-Methylmaleylacetate -> NAD + 2-Methyl-3-oxoadipate | cytosol | 1.3.1.32 | JH815515_1_68 or JH815516_1_188 | -

Genes: JH815515_1_68, JH815516_1_188